A KEGG organism pathway
Organism: Rhizobium leguminosarum bv. trifolii WSM1325 (Prokaryotes > Bacteria > Alphaproteobacteria > Rhizobium)
Genes are placed on KEGG's reference pathway by orthology. The organism may not use every step.

Reaction sequence 1
1) Acetyl-CoA + Oxaloacetate <=> Citrate. Citrate + CoA <=> Acetyl-CoA + H2O + Oxaloacetate (R00351, EC 2.3.3.1). Catalysed by citrate synthase: Rleg_1789, Rleg_2026, Rleg_2027.
2) Citrate <=> cis-Aconitate. Citrate <=> cis-Aconitate + H2O (R01325, EC 4.2.1.3). Catalysed by aconitate hydratase: Rleg_4061.
3) cis-Aconitate <=> Isocitrate. Isocitrate <=> cis-Aconitate + H2O (R01900, EC 4.2.1.3). Catalysed by aconitate hydratase: Rleg_4061.
4) Isocitrate => Glyoxylate. Isocitrate <=> Succinate + Glyoxylate (R00479, EC 4.1.3.1). Catalysed by isocitrate/methylisocitrate lyase: Rleg_0405.
5) Acetyl-CoA + Glyoxylate <=> (S)-Malate. (S)-Malate + CoA <=> Acetyl-CoA + H2O + Glyoxylate (R00472, EC 2.3.3.9). Catalysed by malate synthase: Rleg_4314.
6) (S)-Malate <=> Oxaloacetate. (S)-Malate + NAD+ <=> Oxaloacetate + NADH + H+ (R00342, EC 1.1.1.37). Catalysed by malate dehydrogenase: Rleg_3974.

Reaction sequence 2
1) Propanoyl-CoA => (S)-Methylmalonyl-CoA. ATP + Propanoyl-CoA + HCO3- <=> ADP + Orthophosphate + (S)-Methylmalonyl-CoA (R01859, EC 6.4.1.3). Catalysed by propionyl-CoA carboxylase alpha subunit: Rleg_2077; propionyl-CoA carboxylase beta subunit: Rleg_2082.
2) (S)-Methylmalonyl-CoA => (R)-Methylmalonyl-CoA. (R)-Methylmalonyl-CoA <=> (S)-Methylmalonyl-CoA (R02765, EC 5.1.99.1). Catalysed by methylmalonyl-CoA/ethylmalonyl-CoA epimerase: Rleg_1369.
3) (R)-Methylmalonyl-CoA <=> Succinyl-CoA (R00833, EC 5.4.99.2). Catalysed by methylmalonyl-CoA mutase: Rleg_6098.

Further reactions
Acetyl-CoA => Acetoacetyl-CoA. 2 Acetyl-CoA <=> CoA + Acetoacetyl-CoA (R00238, EC 2.3.1.9). Catalysed by acetyl-CoA C-acetyltransferase: Rleg_0242, Rleg_4150, Rleg_6505, Rleg_4736.
Acetoacetyl-CoA => (R)-3-Hydroxybutanoyl-CoA. (R)-3-Hydroxybutanoyl-CoA + NADP+ <=> Acetoacetyl-CoA + NADPH + H+ (R01977, EC 1.1.1.36). Catalysed by acetoacetyl-CoA reductase: Rleg_4149.
(2S)-Ethylmalonyl-CoA <=> (2R)-Ethylmalonyl-CoA (R09979, EC 5.1.99.1). Catalysed by methylmalonyl-CoA/ethylmalonyl-CoA epimerase: Rleg_1369.
2-Phosphoglycolate => Glycolate. 2-Phosphoglycolate + H2O <=> Glycolate + Orthophosphate (R01334, EC 3.1.3.18). Catalysed by phosphoglycolate phosphatase: Rleg_0533, Rleg_2233, Rleg_2085.
Glycolate + Oxygen <=> Glyoxylate + Hydrogen peroxide (R00475, EC 1.1.3.15). Catalysed by glycolate dehydrogenase FAD-linked subunit: Rleg_0494; glycolate dehydrogenase FAD-binding subunit: Rleg_0495; glycolate dehydrogenase iron-sulfur subunit: Rleg_0497.
Hydrogen peroxide => Oxygen. 2 Hydrogen peroxide <=> Oxygen + 2 H2O (R00009, EC 1.11.1.6). Catalysed by catalase: Rleg_1662.
Glycine => L-Serine. 5,10-Methylenetetrahydrofolate + Glycine + H2O <=> Tetrahydrofolate + L-Serine (R00945, EC 2.1.2.1). Catalysed by glycine hydroxymethyltransferase: Rleg_1266.
Hydroxypyruvate => D-Glycerate. D-Glycerate + NAD+ <=> Hydroxypyruvate + NADH + H+ (R01388, EC 1.1.1.26, 1.1.1.81). Catalysed by glyoxylate reductase: Rleg_4409; glyoxylate/hydroxypyruvate reductase: Rleg_5028, Rleg_4450.
Hydroxypyruvate => D-Glycerate. D-Glycerate + NADP+ <=> Hydroxypyruvate + NADPH + H+ (R01392, EC 1.1.1.79, 1.1.1.81). Catalysed by glyoxylate/hydroxypyruvate reductase: Rleg_5028, Rleg_4450.
Glycine => Ammonia. Glycine + Tetrahydrofolate + NAD+ <=> 5,10-Methylenetetrahydrofolate + Ammonia + CO2 + NADH + H+ (R01221, EC 1.4.1.27). Catalysed by glycine cleavage system P protein (glycine dehydrogenase): Rleg_2093; dihydrolipoyl dehydrogenase: Rleg_1801, Rleg_3964, Rleg_6500; glycine cleavage system T protein (aminomethyltransferase): Rleg_2091, Rleg_6580, Rleg_6592; glycine cleavage system H protein: Rleg_2092.
Formate <=> CO2. Formate + NAD+ <=> H+ + CO2 + NADH (R00519, EC 1.17.1.9). Catalysed by formate dehydrogenase major subunit: Rleg_3925; formate dehydrogenase iron-sulfur subunit: Rleg_3926; formate dehydrogenase subunit delta: Rleg_3923; formate dehydrogenase subunit gamma: Rleg_3927.
Glycolate <=> Glyoxylate. Glycolate + NADP+ <=> Glyoxylate + NADPH + H+ (R00465, EC 1.1.1.79). Catalysed by glyoxylate/hydroxypyruvate reductase: Rleg_5028, Rleg_4450.
Glycolate => Glyoxylate. Glycolate + Acceptor <=> Glyoxylate + Reduced acceptor (R00476, EC 1.1.99.14). Catalysed by glycolate dehydrogenase FAD-linked subunit: Rleg_0494; glycolate dehydrogenase FAD-binding subunit: Rleg_0495; glycolate dehydrogenase iron-sulfur subunit: Rleg_0497.
Glycolate <=> Glyoxylate. Glycolate + NAD+ <=> Glyoxylate + NADH + H+ (R00717, EC 1.1.1.26). Catalysed by glyoxylate reductase: Rleg_4409.
L-Glutamate => L-Glutamine. ATP + L-Glutamate + Ammonia <=> ADP + Orthophosphate + L-Glutamine (R00253, EC 6.3.1.2). Catalysed by glutamine synthetase: Rleg_1100, Rleg_0397, Rleg_1920, Rleg_2893, Rleg_3111.
Hydroxypyruvate <=> 2-Hydroxy-3-oxopropanoate (R01394, EC 5.3.1.22). Catalysed by hydroxypyruvate isomerase: Rleg_3371, Rleg_5294, Rleg_3378.
D-Glycerate <=> 2-Hydroxy-3-oxopropanoate. D-Glycerate + NAD+ <=> 2-Hydroxy-3-oxopropanoate + NADH + H+ (R01745, EC 1.1.1.60). Catalysed by 2-hydroxy-3-oxopropionate reductase: Rleg_3379, Rleg_3351, Rleg_6412, Rleg_2309.
D-Glycerate <=> 2-Hydroxy-3-oxopropanoate. D-Glycerate + NADP+ <=> 2-Hydroxy-3-oxopropanoate + NADPH + H+ (R01747, EC 1.1.1.60). Catalysed by 2-hydroxy-3-oxopropionate reductase: Rleg_3379, Rleg_3351, Rleg_6412, Rleg_2309.
D-Glycerate => 2-Phospho-D-glycerate. D-Glycerate + ATP <=> 2-Phospho-D-glycerate + ADP (R08572, EC 2.7.1.165). Catalysed by glycerate 2-kinase: Rleg_1644.
Acetate => Acetyl-CoA. ATP + Acetate + CoA <=> AMP + Diphosphate + Acetyl-CoA (R00235, EC 6.2.1.1). Catalysed by acetyl-CoA synthetase: Rleg_3834, Rleg_4245.
4-Hydroxy-2-oxoglutarate <=> Pyruvate + Glyoxylate (R00470, EC 4.1.3.42). Catalysed by 2-dehydro-3-deoxyphosphogluconate aldolase / (4S)-4-hydroxy-2-oxoglutarate aldolase: Rleg_3696.
N-Formylderivatives => Formate. Formamide + H2O <=> Formate + Ammonia (R00524, EC 3.5.1.49). Catalysed by formamidase: Rleg_0022, Rleg_6454.
N-Formylderivatives => Formate. N-Formyl-L-glutamate + H2O <=> Formate + L-Glutamate (R00525, EC 3.5.1.68). Catalysed by N-formylglutamate deformylase: Rleg_6924.
N-Formylderivatives => Formate. 10-Formyltetrahydrofolate + H2O <=> Formate + Tetrahydrofolate (R00944, EC 3.5.1.10). Catalysed by formyltetrahydrofolate deformylase: Rleg_4496, Rleg_6579.
N-Formylderivatives => Formate. L-Formylkynurenine + H2O <=> Formate + L-Kynurenine (R01959, EC 3.5.1.9). Catalysed by arylformamidase: Rleg_5000.
meso-Tartaric acid <=> 2-Hydroxy-3-oxosuccinate. meso-Tartaric acid + NAD+ <=> 2-Hydroxy-3-oxosuccinate + NADH + H+ (R02545, EC 1.1.1.93). Catalysed by tartrate dehydrogenase/decarboxylase / D-malate dehydrogenase: Rleg_5025.
(R,R)-Tartaric acid <=> 2-Hydroxy-3-oxosuccinate. (R,R)-Tartaric acid + NAD+ <=> 2-Hydroxy-3-oxosuccinate + NADH + H+ (R06180, EC 1.1.1.93). Catalysed by tartrate dehydrogenase/decarboxylase / D-malate dehydrogenase: Rleg_5025.

The pathway described above: Glyoxylate and dicarboxylate metabolism - Rhizobium leguminosarum bv. trifolii WSM1325
KEGG pathway rlg00630
Class: Metabolism > Carbohydrate metabolism

Modules complete in this genome
Glyoxylate cycle (M00012)
Propanoyl-CoA metabolism, propanoyl-CoA => succinyl-CoA (M00741)
Glycine cleavage system (M00621)
